One subsystem of Model Exported from COBRA Toolbox (emilpaulitz/PCM), a genome-scale metabolic model of Arabidopsis thaliana: 26 reactions.

reaction | equation | compartment | EC | gene rule | PMID
C00026[c]_EX | <-> alpha-Ketoglutarate, 2-Oxoglutarate [cytosol] + 5 constraint for import of oxaloacetate wrt carbon balance [chloroplast] | several | - | - | -
C00022[c]_EX | <-> Pyruvate [cytosol] + 3 constraint for import of oxaloacetate wrt carbon balance [chloroplast] | several | - | - | -
Boundary reactions, cytosol, both ways: Adenosine 5-triphosphate; Adenosine 5-diphosphate; Orthophosphate; Glucose; Oxaloacetate; Phosphoenolpyruvate; Dihydroxyacetone phosphate; Glyceraldehyde 3-phosphate; Malate; Glycolate; 3-Phosphoglycerate; D-Ribulose 5-phosphate; Maltose; D-Xylulose 5-phosphate; D-glycerate; D-Erythrose 4-phosphate; gamma-L-Glutamyl-L-cysteine; 5,6,7,8-Tetrahydrofolate; Ammonia; Selenate.
Boundary reactions, chloroplast, leaves the system: D-Alanine.
Boundary reactions, chloroplast, both ways: Pseudouridine; Hydrogen cyanide.
Boundary reactions, cytosol, leaves the system: Selenohomocysteine.

Subsystem: exchange